One subsystem of AGORA2 Yersinia enterocolitica subsp palearctica YE P1, a genome-scale metabolic model of Yersinia enterocolitica subsp palearctica YE P1, version 2.01: 17 reactions and 35 genes.

- D-Allose + ATP <=> ADP + D-Allose 6-phosphate + H+ in the cytosol. ATP:D-allose 6-phosphotransferase, encoded by WP_005158011.1.
- 2-(alpha-D-Mannosyl)-3-phosphoglycerate + H2O <=> H+ + 2(alpha-D-Mannosyl)-D-glycerate + phosphate in the cytosol. alpha-D-mannosyl-3-phosphoglycerate phosphohydrolase, encoded by WP_005158965.1.
- ATP + Erythritol <=> ADP + D-Erythritol 4-phosphate in the cytosol. ATP:erythritol 4-phosphotransferase, encoded by WP_005163879.1 or YEP1_RS07655.
- beta-D-fructofuranose 2,6-bisphosphate(4-) + H2O => D-Fructose 6-phosphate + phosphate in the cytosol. Fructose-2, 6-Bisphosphate 2-Phosphatase (EC 3.1.3.46), encoded by YEP1_RS11460 or YEP1_RS12100. KEGG R02731; MetaNetX MNXR99466.
- ADP + D-Fructose 6-phosphate <=> AMP + D-Fructose 1,6-bisphosphate + H+ in the cytosol. ADP:D-fructose-6-phosphate 1-phosphotransferase, encoded by WP_005160891.1 or WP_005161217.1 or YEP1_RS07050 or YEP1_RS16250.
- D-Mannitol 1-phosphate + NAD+ <=> D-Fructose 6-phosphate + H+ + NADH in the cytosol. mannitol-1-phosphate 5-dehydrogenase (EC 1.1.1.17), encoded by (WP_005161974.1 or YEP1_RS06665) or (YEP1_RS06665 or WP_005161974.1). MetaNetX MNXR83262.
- D-Mannose 6-phosphate <=> D-Fructose 6-phosphate in the cytosol. Mannose-6-Phosphate Isomerase (EC 5.3.1.8), encoded by (WP_005164757.1 or YEP1_RS06475 or YEP1_RS15895) or WP_005165270.1. KEGG R01819; MetaNetX MNXR101382.
- NAD+ + D-Sorbitol 6-phosphate <=> D-Fructose 6-phosphate + H+ + NADH in the cytosol. sorbitol-6-phosphate dehydrogenase (EC 1.1.1.140), encoded by YEP1_RS00570 or YEP1_RS00570. MetaNetX MNXR84172.
- ATP + L-fucose => ADP + L-Fucose 1-phosphate + H+ in the cytosol. Fucokinase (EC 2.7.1.52), encoded by YEP1_RS18935 or WP_005161797.1. MetaNetX MNXR99595.
- ATP + D-Mannose => ADP + H+ + D-Mannose 6-phosphate in the cytosol. Hexokinase (D-Mannose:ATP) (EC 2.7.1.1, 2.7.1.7), no gene assigned. Rhea 11031; KEGG R01326; MetaNetX MNXR95795.
- H2O + NAD+ + Salicylaldehyde <=> 2 H+ + NADH + Salicylic acid, o-Hydroxybenzoic acid in the cytosol. salicylaldehyde:NAD+ oxidoreductase, encoded by WP_005178403.1 or YEP1_RS06015 or WP_005158505.1.
- NADPH + L-Sorbose 1-phosphate <=> NADP+ + D-Sorbitol 6-phosphate in the cytosol. L-sorbose 1-phosphate reductase (EC 1.1.1.-), encoded by YEP1_RS10255 or WP_013649262.1. MetaNetX MNXR59462.
- D-glucose <=> D-Fructose in the cytosol. xylose isomerase (EC 5.3.1.5), encoded by YEP1_RS07910 or WP_014609219.1. MetaNetX MNXR93649.
- ATP + D-Fructose => ADP + D-Fructose 6-phosphate + H+ in the cytosol. Hexokinase (D-Fructose:ATP) (EC 2.7.1.1, 2.7.1.4), encoded by YEP1_RS03075 or WP_005165286.1 or WP_005160566.1. KEGG R00867; MetaNetX MNXR100614.
- ATP + D-Fructose => ADP + D-Fructose 1-phosphate + H+ in the cytosol. Ketohexokinase (EC 2.7.1.3), encoded by YEP1_RS04555. Rhea 18148; KEGG R00866; MetaNetX MNXR100936.
- D-Fructose 1-phosphate <=> Dihydroxyacetone phosphate + D-Glyceraldehyde in the cytosol. D-Fructose 1-Phosphate D-Glyceraldehyde-3-Phosphate-Lyase (EC 4.1.2.13), encoded by YEP1_RS09930. Rhea 30854; KEGG R02568; MetaNetX MNXR99460.
- ATP + D-Glyceraldehyde => ADP + Glyceraldehyde 3-phosphate + H+ in the cytosol. Triokinase (EC 2.7.1.28), encoded by YEP1_RS04060 or WP_014609338.1 or YEP1_RS04055 or WP_014609337.1. KEGG R01059; MetaNetX MNXR104940.

Subsystem: Fructose and mannose metabolism